ecModel_batch (SysBioChalmers/EnzymeConstrained_humanModels): Transport reactions (part 8 of 15)
Organism: Homo sapiens
3362 reactions and 349 genes.

- serine [extracellular] + tyrosine [cytosol] => serine [cytosol] + tyrosine [extracellular]. (reversible), encoded by SLC7A5.
- tyrosine [extracellular] + valine [cytosol] => tyrosine [cytosol] + valine [extracellular]. (reversible), encoded by SLC7A5.
- methionine [extracellular] + tyrosine [cytosol] => methionine [cytosol] + tyrosine [extracellular]. (reversible), encoded by SLC7A5.
- cysteine [extracellular] + tyrosine [cytosol] => cysteine [cytosol] + tyrosine [extracellular]. (reversible), encoded by SLC7A5.
- leucine [extracellular] + tyrosine [cytosol] => leucine [cytosol] + tyrosine [extracellular]. (reversible), encoded by SLC7A5.
- lysine [cytosol] + Na+ [extracellular] + valine [extracellular] => lysine [extracellular] + Na+ [cytosol] + valine [cytosol]. HMR_5887, encoded by SLC7A6.
- glycine [extracellular] + valine [cytosol] => glycine [cytosol] + valine [extracellular]. (reversible), encoded by SLC7A5.
- arginine [cytosol] + Na+ [extracellular] + valine [extracellular] => arginine [extracellular] + Na+ [cytosol] + valine [cytosol]. HMR_5888, encoded by SLC7A6.
- alanine [extracellular] + valine [cytosol] => alanine [cytosol] + valine [extracellular]. (reversible), encoded by SLC7A5.
- Na+ [extracellular] + ornithine [cytosol] + valine [extracellular] => Na+ [cytosol] + ornithine [extracellular] + valine [cytosol]. HMR_5889, encoded by SLC7A6.
- glutamine [extracellular] + valine [cytosol] => glutamine [cytosol] + valine [extracellular]. (reversible), encoded by SLC7A5.
- histidine [cytosol] + Na+ [extracellular] + valine [extracellular] => histidine [extracellular] + Na+ [cytosol] + valine [cytosol]. HMR_5890, encoded by SLC7A6.
- serine [extracellular] + valine [cytosol] => serine [cytosol] + valine [extracellular]. (reversible), encoded by SLC7A5.
- citrulline [cytosol] + Na+ [extracellular] + valine [extracellular] => citrulline [extracellular] + Na+ [cytosol] + valine [cytosol]. HMR_5891, encoded by SLC7A6.
- methionine [extracellular] + valine [cytosol] => methionine [cytosol] + valine [extracellular]. (reversible), encoded by SLC7A5.
- valine [extracellular] => valine [cytosol]. (reversible), encoded by SLC7A2 or SLC7A5 or SLC36A1 or SLC7A1 or SLC43A1 or SLC7A7 or SLC43A2.
- tryptophan [extracellular] + valine [cytosol] => tryptophan [cytosol] + valine [extracellular]. (reversible), encoded by SLC7A5 or ABCA1.
- phenylalanine [extracellular] + valine [cytosol] => phenylalanine [cytosol] + valine [extracellular]. (reversible), encoded by SLC7A5 or ABCA1.
- cysteine [extracellular] + valine [cytosol] => cysteine [cytosol] + valine [extracellular]. (reversible), encoded by SLC7A5.
- leucine [extracellular] + valine [cytosol] => leucine [cytosol] + valine [extracellular]. (reversible), encoded by SLC7A5.
- asparagine [extracellular] + valine [cytosol] => asparagine [cytosol] + valine [extracellular]. (reversible), encoded by SLC7A5.
- homoserine [extracellular] + valine [cytosol] => homoserine [cytosol] + valine [extracellular]. (reversible), encoded by SLC7A5.
- isoleucine [extracellular] + valine [cytosol] => isoleucine [cytosol] + valine [extracellular]. (reversible), encoded by SLC7A5.
- Na+ [extracellular] + serine [extracellular] => Na+ [cytosol] + serine [cytosol]. HMR_6375, encoded by SLC6A15 or SLC38A1 or SLC38A2 or SLC6A14.
- H+ [cytosol] + Na+ [extracellular] + serine [extracellular] => H+ [extracellular] + Na+ [cytosol] + serine [cytosol]. HMR_6381, encoded by SLC38A1 or SLC38A2 or SLC6A14.
- lysine [mitochondria] + ornithine [cytosol] + H+ [inner mitochondria] => H+ [mitochondria] + lysine [cytosol] + ornithine [mitochondria]. HMR_6301, encoded by SLC25A15.
- lysine [cytosol] + ornithine [mitochondria] + H+ [inner mitochondria] => H+ [mitochondria] + lysine [mitochondria] + ornithine [cytosol]. HMR_6302, encoded by SLC25A15.
- H+ [cytosol] + lysine [mitochondria] => H+ [mitochondria] + lysine [cytosol]. HMR_6321, encoded by SLC25A15.
- arginine [mitochondria] + ornithine [cytosol] + H+ [inner mitochondria] => arginine [cytosol] + H+ [mitochondria] + ornithine [mitochondria]. HMR_6307, encoded by SLC25A15.
- arginine [cytosol] + ornithine [mitochondria] + H+ [inner mitochondria] => arginine [mitochondria] + H+ [mitochondria] + ornithine [cytosol]. HMR_6308, encoded by SLC25A15.
- arginine [mitochondria] + H+ [cytosol] => arginine [cytosol] + H+ [mitochondria]. HMR_6324, encoded by SLC25A15.
- arginine [cytosol] + H+ [inner mitochondria] => arginine [mitochondria] + H+ [mitochondria]. HMR_6323, encoded by SLC25A15.
- arginine [mitochondria] + H+ [cytosol] => arginine [cytosol] + H+ [mitochondria]. Arginine Mitochondrial Transport via Ornithine Carrier (reversible) (EC 4.3.2.1), encoded by SLC25A15.
- arginine [cytosol] + H+ [mitochondria] => arginine [mitochondria] + H+ [cytosol]. Arginine Mitochondrial Transport via Ornithine Carrier (EC 4.3.2.1), encoded by SLC25A15.
- histidine [mitochondria] + ornithine [cytosol] + H+ [inner mitochondria] => H+ [mitochondria] + histidine [cytosol] + ornithine [mitochondria]. HMR_6314, encoded by SLC25A15.
- H+ [cytosol] + histidine [cytosol] + ornithine [mitochondria] => H+ [mitochondria] + histidine [mitochondria] + ornithine [cytosol]. HMR_6313, encoded by SLC25A15.
- citrulline [mitochondria] + ornithine [cytosol] + H+ [inner mitochondria] => citrulline [cytosol] + H+ [mitochondria] + ornithine [mitochondria]. HMR_6317, encoded by SLC25A15.
- citrulline [cytosol] + H+ [cytosol] + ornithine [mitochondria] => citrulline [mitochondria] + H+ [mitochondria] + ornithine [cytosol]. HMR_6318, encoded by SLC25A15.
- citrulline [mitochondria] + H+ [inner mitochondria] => citrulline [cytosol] + H+ [mitochondria]. HMR_6327, encoded by SLC25A15.
- citrulline [cytosol] => citrulline [mitochondria]. Citrulline Mitochondrial Transport via Proton Antiport (reversible) (EC 3.2.1.14), encoded by SLC25A15.
- citrulline [mitochondria] => citrulline [cytosol]. Citrulline Mitochondrial Transport via Proton Antiport (EC 3.2.1.14), encoded by SLC25A15.
- H+ [cytosol] + ornithine [mitochondria] => H+ [mitochondria] + ornithine [cytosol]. HMR_5105, encoded by SLC25A15.
- sarcosine [cytosol] => sarcosine [mitochondria]. HMR_8731, no gene assigned.
- sarcosine [mitochondria] => sarcosine [cytosol]. (reversible), no gene assigned.
- glycine [lysosome] + H+ [lysosome] => glycine [cytosol] + H+ [cytosol]. Transport of Glycine   via Proton Symport, Reversible, Lysosomal (EC 2.7.1.31), encoded by SLC36A1.
- asparagine [lysosome] => asparagine [cytosol]. HMR_5049, encoded by SLC36A1.
- aspartate [lysosome] => aspartate [cytosol]. HMR_5050, encoded by SLC36A1.
- cysteine [lysosome] => cysteine [cytosol]. HMR_5051, encoded by SLC36A1.
- glutamine [lysosome] => glutamine [cytosol]. HMR_5052, encoded by SLC36A1.
- histidine [lysosome] => histidine [cytosol]. HMR_5054, encoded by SLC36A1.
- leucine [lysosome] => leucine [cytosol]. HMR_5055, encoded by SLC36A1.
- lysine [lysosome] => lysine [cytosol]. HMR_5056, encoded by SLC36A1.
- methionine [lysosome] => methionine [cytosol]. HMR_5057, encoded by SLC36A1.
- phenylalanine [lysosome] => phenylalanine [cytosol]. HMR_5058, encoded by SLC36A1.
- serine [lysosome] => serine [cytosol]. HMR_5060, encoded by SLC36A1.
- tryptophan [lysosome] => tryptophan [cytosol]. HMR_5061, encoded by SLC36A1.
- tyrosine [lysosome] => tyrosine [cytosol]. HMR_5062, encoded by SLC36A1.
- valine [lysosome] => valine [cytosol]. HMR_5063, encoded by SLC36A1.
- isoleucine [lysosome] => isoleucine [cytosol]. HMR_5065, encoded by SLC36A1.
- threonine [lysosome] => threonine [cytosol]. HMR_5066, encoded by SLC36A1.
- glutamate [lysosome] => glutamate [cytosol]. HMR_5067, encoded by SLC36A1.
- antichymotrypsin [extracellular] => antichymotrypsin [lysosome]. HMR_5199, no gene assigned.
- antitrypsin [extracellular] => antitrypsin [lysosome]. HMR_5201, no gene assigned.
- haptoglobin [extracellular] => haptoglobin [lysosome]. HMR_5214, no gene assigned.
- heparan sulfate proteoglycan [extracellular] => heparan sulfate proteoglycan [lysosome]. HMR_7224, no gene assigned.
- keratan sulfate I [extracellular] => keratan sulfate I [lysosome]. HMR_7374, no gene assigned.
- keratan sulfate II (core 2-linked) [extracellular] => keratan sulfate II (core 2-linked) [lysosome]. HMR_7454, no gene assigned.
- keratan sulfate II (core 4-linked) [extracellular] => keratan sulfate II (core 4-linked) [lysosome]. HMR_7483, no gene assigned.
- chondroitin sulfate B - dermatan sulfate (IdoA2S-GalNAc4S) proteoglycan [extracellular] => chondroitin sulfate B - dermatan sulfate (IdoA2S-GalNAc4S) proteoglycan [lysosome]. HMR_7512, no gene assigned.
- chondroitin sulfate C (GalNAc6S-GlcA) proteoglycan [extracellular] => chondroitin sulfate C (GalNAc6S-GlcA) proteoglycan [lysosome]. HMR_7524, no gene assigned.
- chondroitin sulfate D (GlcNAc6S-GlcA2S) proteoglycan [extracellular] => chondroitin sulfate D (GlcNAc6S-GlcA2S) proteoglycan [lysosome]. HMR_7540, no gene assigned.
- chondroitin sulfate E (GalNAc4,6diS-GlcA) proteoglycan [extracellular] => chondroitin sulfate E (GalNAc4,6diS-GlcA) proteoglycan [lysosome]. HMR_7556, no gene assigned.
- PA6 [extracellular] => PA6 [lysosome]. HMR_7581, no gene assigned.
- n2m2nmasn [extracellular] => n2m2nmasn [lysosome]. HMR_7584, no gene assigned.
- AMP [cytosol] => AMP [lysosome]. HMR 7711, no gene assigned.
- CMP [cytosol] => CMP [lysosome]. HMR 7720, no gene assigned.
- CoA [cytosol] => CoA [lysosome]. HMR_7730, no gene assigned.
- H2O2 [cytosol] => H2O2 [lysosome]. HMR_7762, no gene assigned.
- ATP [cytosol] + 4 H+ [cytosol] + H2O [cytosol] => ADP [cytosol] + 4 H+ [lysosome] + Pi [cytosol]. HMR_7799, encoded by ATP6V0A1 or ATP6V1H or ATP6AP1 or ATP6V0A4 or TCIRG1 or ATP6V0B or ATP6V0D1 or ATP6V0A2 or ATP6V0C.
- 10-formyl-THF-glu(7) [cytosol] => 10-formyl-THF-glu(7) [lysosome]. HMR_7924, no gene assigned.
- heptaglutamyl-folate(DHF) [cytosol] => heptaglutamyl-folate(DHF) [lysosome]. HMR_8125, no gene assigned.
- heptaglutamyl-folate(THF) [cytosol] => heptaglutamyl-folate(THF) [lysosome]. HMR_8127, no gene assigned.
- CDP-diacylglycerol-LD-PI pool [lysosome] => CDP-diacylglycerol-LD-PI pool [endoplasmic reticulum]. HMR_0612, no gene assigned.
- PC-LD pool [lysosome] => PC-LD pool [endoplasmic reticulum]. HMR_5251, no gene assigned.
- PC-LD pool [endoplasmic reticulum] => PC-LD pool [cytosol]. (reversible), encoded by PCTP.
- PC-LD pool [cytosol] => PC-LD pool [Golgi apparatus]. HMR_0734, no gene assigned.
- PC-LD pool [Golgi apparatus] => PC-LD pool [cytosol]. (reversible), no gene assigned.
- PC-LD pool [cytosol] => PC-LD pool [endoplasmic reticulum]. HMR_0461, encoded by PCTP.
- ATP + H2O + PC-LD pool => pmet_HMR_0476 in the cytosol. (arm), encoded by ABCB4 or ABCA1.
- 9.4162e-05 prot_P21439 [extracellular] + pmet_HMR_0476 [cytosol] => ADP [cytosol] + PC-LD pool [extracellular] + Pi [cytosol]. (No1), encoded by ABCB4.
- 9.4162e-05 prot_O95477 [extracellular] + pmet_HMR_0476 [cytosol] => ADP [cytosol] + PC-LD pool [extracellular] + Pi [cytosol]. (No2), encoded by ABCA1.
- ATP + H2O + PC-LD pool => pmet_PCt in the cytosol. Phosphatidylcholine Transporter (arm), encoded by ABCB4 or ABCA1.
- 9.4162e-05 prot_P21439 [extracellular] + pmet_PCt [cytosol] => ADP [cytosol] + H+ [cytosol] + PC-LD pool [extracellular] + Pi [cytosol]. Phosphatidylcholine Transporter (No1), encoded by ABCB4.
- 9.4162e-05 prot_O95477 [extracellular] + pmet_PCt [cytosol] => ADP [cytosol] + H+ [cytosol] + PC-LD pool [extracellular] + Pi [cytosol]. Phosphatidylcholine Transporter (No2), encoded by ABCA1.
- PE-LD pool [lysosome] => PE-LD pool [endoplasmic reticulum]. HMR_5252, no gene assigned.
- H2O [cytosol] => H2O [Golgi apparatus]. HMR_4892, no gene assigned.
- Xyl-L-Ser [endoplasmic reticulum] => Xyl-L-Ser [Golgi apparatus]. HMR_7201, no gene assigned.
- GDP [cytosol] + H+ [cytosol] => GDP [Golgi apparatus] + H+ [Golgi apparatus]. HMR_7743, encoded by KPNA6 or XPO7 or XPO6.
- PAP [Golgi apparatus] => PAP [cytosol]. HMR_8793, no gene assigned.
- Pi [Golgi apparatus] => Pi [cytosol]. HMR_8834, no gene assigned.
- (alpha-D-mannosyl)8-beta-D-mannosyl-diacetylchitobiosyl-L-asparagine (protein) [endoplasmic reticulum] => (alpha-D-mannosyl)8-beta-D-mannosyl-diacetylchitobiosyl-L-asparagine (protein) [Golgi apparatus]. HMR_7307, no gene assigned.
- 10,11-dihydro-LTB4-CoA [cytosol] => 10,11-dihydro-LTB4-CoA [endoplasmic reticulum]. HMR_1269, no gene assigned.
- O2 [cytosol] => O2 [endoplasmic reticulum]. HMR_4894, no gene assigned.
- dolichyl-phosphate-D-mannose [cytosol] => dolichyl-phosphate-D-mannose [endoplasmic reticulum]. HMR_7272, no gene assigned.
- G00006 [cytosol] => G00006 [endoplasmic reticulum]. HMR_7273, no gene assigned.
- SAM [cytosol] => SAM [endoplasmic reticulum]. HMR_7766, no gene assigned.
- FADH2 [cytosol] => FADH2 [endoplasmic reticulum]. HMR_7789, no gene assigned.
- 5-hydroxy-L-tryptophan [cytosol] + ATP [cytosol] + H2O [cytosol] => 5-hydroxy-L-tryptophan [extracellular] + ADP [cytosol] + H+ [cytosol] + Pi [cytosol]. 5-Hydroxy-L-Tryptophan Secretion via Secretory Vesicle (ATP Driven) (EC 1.13.11.52), encoded by SLC18A2.
- ATP [cytosol] + biotin [extracellular] + H2O [cytosol] + Na+ [extracellular] => ADP [cytosol] + biotin [cytosol] + H+ [cytosol] + Na+ [cytosol] + Pi [cytosol]. Biotin Transport via Sodium Symport, encoded by SLC5A6.
- ATP [cytosol] + H2O [cytosol] + lipoic acid [extracellular] + Na+ [extracellular] => ADP [cytosol] + H+ [cytosol] + lipoic acid [cytosol] + Na+ [cytosol] + Pi [cytosol]. Transport of Lipoate  via Sodium Symport, encoded by SLC5A6.
- Na+ [extracellular] => Na+ [cytosol]. Sodium Transport (Uniport), encoded by SLC5A3.
- Na+ [cytosol] + NH4+ [extracellular] => Na+ [extracellular] + NH4+ [cytosol]. Sodium/Ammonium Proton Antiporter, encoded by SLC9A1.
- Pi [endoplasmic reticulum] => Pi [cytosol]. Phosphate Transport, Endoplasmic Reticulum, encoded by SLC37A4.
- ATP [cytosol] + H2O [cytosol] + Na+ [extracellular] + pantothenate [extracellular] => ADP [cytosol] + H+ [cytosol] + Na+ [cytosol] + pantothenate [cytosol] + Pi [cytosol]. Pantothenate Sodium Symporter Ii, encoded by SLC5A6.
- 2 H2O [mitochondria] + thiamin-PP [cytosol] => 2 H2O [cytosol] + thiamin-PP [mitochondria]. Thiamine Diphosphate Transport in via Anion Antiport, Mitochondria, no gene assigned.
- 3 H2O [extracellular] + thiamin-PPP [cytosol] => 3 H2O [cytosol] + thiamin-PPP [extracellular]. Thiamine Triphosphate Transport in via Anion Antiport, encoded by SLC19A1.
- ATP [cytosol] + H2O [cytosol] + urate [cytosol] => ADP [cytosol] + H+ [cytosol] + Pi [cytosol] + urate [extracellular]. ATP-Binding Cassette (ABC) Tcdb:3.A.1.208.7 (EC 2.3.1.86), encoded by ABCC4.
- ATP [cytosol] + H2O [cytosol] + propanoyl-CoA [cytosol] => ADP [cytosol] + H+ [cytosol] + Pi [cytosol] + propanoyl-CoA [peroxisome]. ATP-Binding Cassette (ABC) Tcdb:3.A.1.203.3, encoded by ABCD1.
- 1.5 Na+ [extracellular] + Pi [extracellular] => 1.5 Na+ [cytosol] + Pi [cytosol]. Phosphate Transport In/Out via Na+ Symporter, encoded by SLC20A1 or SLC20A2.
- ATP [cytosol] + H2O [cytosol] + Pristanoyl Coenzyme A [cytosol] => ADP [cytosol] + H+ [cytosol] + Pi [cytosol] + Pristanoyl Coenzyme A [peroxisome]. Transport of Pristanoylcoa from Cytosol to Peroxisomes., encoded by ABCD3.
- ATP [cytosol] + H2O [cytosol] + stearoyl-CoA [cytosol] => ADP [cytosol] + H+ [cytosol] + Pi [cytosol] + stearoyl-CoA [peroxisome]. Transport of Stearoyl Coenzyme A from Cytosol to Peroxisomes, encoded by ABCD1.
- (6Z,9Z,12Z,15Z)-octadecatetraenoyl-CoA [cytosol] + ATP [cytosol] + H2O [cytosol] => ADP [cytosol] + H+ [cytosol] + Pi [cytosol] + (6Z,9Z,12Z,15Z)-octadecatetraenoyl-CoA [peroxisome]. Transport of Stearidonylcoa into Peroxisomes., encoded by ABCD1.
- ascorbate [extracellular] + ATP [cytosol] + H2O [cytosol] + 2 Na+ [extracellular] => ADP [cytosol] + ascorbate [cytosol] + H+ [cytosol] + 2 Na+ [cytosol] + Pi [cytosol]. Transport of L-Ascorbate by Svct1 Or Svct2 Transporter, encoded by SLC23A2.
- beta-alanine [extracellular] + H+ [extracellular] => beta-alanine [cytosol] + H+ [cytosol]. Transport of Beta Alanine by Pat1 in Renal And Intestinal Cells, encoded by SLC36A1.
- H+ [lysosome] + histidine [lysosome] => H+ [cytosol] + histidine [cytosol]. Transport of L-Histidine by Hpt3 Or Hpt4 Peptide Transporters, encoded by SLC15A3 or SLC15A4.
- H+ [extracellular] + taurine [extracellular] => H+ [cytosol] + taurine [cytosol]. Transport of Taurine by Pat1, encoded by SLC36A1.
- ATP [cytosol] + biotin [extracellular] + H2O [cytosol] + 2 Na+ [extracellular] => ADP [cytosol] + biotin [cytosol] + H+ [cytosol] + 2 Na+ [cytosol] + Pi [cytosol]. Biotin Transport via Sodium Symport, encoded by SLC5A6.
- ATP [cytosol] + H2O [cytosol] + 2 Na+ [extracellular] + pantothenate [extracellular] => ADP [cytosol] + H+ [cytosol] + 2 Na+ [cytosol] + pantothenate [cytosol] + Pi [cytosol]. Pantothenate Sodium Symporter Ii, encoded by SLC5A6.
- ubiquinone [cytosol] => ubiquinone [mitochondria]. Transport of Ubiquinone into Mitochondria, no gene assigned.
- ATP [cytosol] + H2O [cytosol] + PG-CL pool [cytosol] => ADP [cytosol] + H+ [cytosol] + Pi [cytosol] + PG-CL pool [extracellular]. Phosphatidylglycerol Transport by ABCa3, encoded by ABCA3.
- ATP [cytosol] + glycocholate [cytosol] + H2O [cytosol] => ADP [cytosol] + glycocholate [extracellular] + H+ [cytosol] + Pi [cytosol]. ABC Bile Acid Transporter, encoded by ABCC3.
- Na+ [cytosol] + O-propanoylcarnitine [cytosol] => Na+ [extracellular] + O-propanoylcarnitine [extracellular]. Transport of O-Propanoylcarnitine, encoded by SLC22A5.
- (6Z,9Z)-octadecadienoylcarnitine [cytosol] + Na+ [cytosol] => Na+ [extracellular] + (6Z,9Z)-octadecadienoylcarnitine [extracellular]. Transport of 6Z,9Z-Octadecadienoylcarnitine, encoded by SLC22A5.
- Na+ [cytosol] + octadecenoylcarnitine(5) [cytosol] => Na+ [extracellular] + octadecenoylcarnitine(5) [extracellular]. Transport of L-Oleoylcarnitine, encoded by SLC22A5.
- Na+ [cytosol] + stearoylcarnitine [cytosol] => Na+ [extracellular] + stearoylcarnitine [extracellular]. Transport of O-Octadecanoyl-R-Carnitine, encoded by SLC22A5.
- L-palmitoylcarnitine [cytosol] + Na+ [cytosol] => Na+ [extracellular] + L-palmitoylcarnitine [extracellular]. Transport of L-Palmitoylcarnitine, encoded by SLC22A5.
- Na+ [cytosol] + palmitoleoyl-carnitine [cytosol] => Na+ [extracellular] + palmitoleoyl-carnitine [extracellular]. Transport of Palmitoleoyl-Carnitine, encoded by SLC22A5.
- SAM [cytosol] => SAM [extracellular]. Transport of S-Adenosyl-L-Methionine, Paracellular Transport (EC 3.1.1.4), no gene assigned.
- P-Cresol [extracellular] => P-Cresol [cytosol]. P-Cresol Uptake into the Liver, no gene assigned.
- 5beta-cholestane-3alpha,7alpha,26-triol [cytosol] + ATP [cytosol] + H2O [cytosol] => ADP [cytosol] + H+ [cytosol] + Pi [cytosol] + 5beta-cholestane-3alpha,7alpha,26-triol [extracellular]. Transport of 5Beta-Cholestane-3Alpha, 7Alpha, 26-Triol, Active Transport, encoded by ABCC3.
- ATP [cytosol] + H2O [cytosol] + 7-Ketolithocholate [cytosol] => ADP [cytosol] + H+ [cytosol] + Pi [cytosol] + 7-Ketolithocholate [extracellular]. Transport of 7-Ketolithocholate, Active Transport, encoded by ABCC3.
- Na+ [extracellular] + selenomethionine [extracellular] => Na+ [cytosol] + selenomethionine [cytosol]. Transport in via Sodium Symport into Extracellular Space, encoded by SLC38A1 or SLC38A2 or SLC22A5 or SLC6A14.
- 5(S)-HEPE [cytosol] + ATP [cytosol] + H2O [cytosol] => ADP [cytosol] + H+ [cytosol] + Pi [cytosol] + 5(S)-HEPE [extracellular]. Transport (ATP-Dependent) into Extracellular Space, encoded by ABCC1 or ABCC4.
- 5,15-DiHETE [cytosol] + ATP [cytosol] + H2O [cytosol] => ADP [cytosol] + H+ [cytosol] + Pi [cytosol] + 5,15-DiHETE [extracellular]. Transport (ATP-Dependent) into Extracellular Space (EC 3.6.3.44), encoded by ABCC1 or ABCC4.
- 15-deoxy-prostaglandin J2 [cytosol] + ATP [cytosol] + H2O [cytosol] => ADP [cytosol] + H+ [cytosol] + Pi [cytosol] + 15-deoxy-prostaglandin J2 [extracellular]. Transport (ATP-Dependent) into Extracellular Space, encoded by ABCC1 or ABCC4.
- 11-dehydro-thromboxane B2 [cytosol] + ATP [cytosol] + H2O [cytosol] => ADP [cytosol] + H+ [cytosol] + Pi [cytosol] + 11-dehydro-thromboxane B2 [extracellular]. Transport (ATP-Dependent) into Extracellular Space (EC 3.6.3.44), encoded by ABCC1 or ABCC4.
- Na+ [extracellular] + hexadecenoylcarnitine(9) [extracellular] => hexadecenoylcarnitine(9) [cytosol] + Na+ [cytosol]. Uptake via Octn2 Transporter into Extracellular Space, encoded by SLC1A5 or SLC22A5.
- calcitriol [extracellular] => calcitriol [cytosol]. Transport As Vitamin D, encoded by SCARB1.
- calcitriol [cytosol] => calcitriol [mitochondria]. HMR 2127, no gene assigned.
- calcitriol [mitochondria] => calcitriol [cytosol]. (reversible), no gene assigned.
- calcitriol [mitochondria] + H+ [mitochondria] + NADPH [mitochondria] + O2 [mitochondria] + 0.039683 prot_Q07973 [extracellular] => calcitetrol [mitochondria] + H2O [mitochondria] + NADP+ [mitochondria]. (No1), encoded by CYP24A1.
- 16alpha-hydroxydehydroepiandrosterone [endoplasmic reticulum] + ATP [cytosol] + H2O [cytosol] => ADP [cytosol] + H+ [cytosol] + Pi [cytosol] + 16alpha-hydroxydehydroepiandrosterone [cytosol]. Transport of 16Alpha-Hydroxydehydroepiandrosterone, Endoplasmatic Reticulum, no gene assigned.
- ATP [cytosol] + H2O [cytosol] + 16alpha-hydroxydehydroepiandrosterone [cytosol] + 9.4162e-05 prot_P08183 [extracellular] => ADP [cytosol] + H+ [cytosol] + Pi [cytosol] + 16alpha-hydroxydehydroepiandrosterone [extracellular]. Transport of 16Alpha-Hydroxydehydroepiandrosterone, Extracellular (No1), encoded by ABCB1.
- ATP [cytosol] + H2O [cytosol] + Dopamine-4-O-Glucuronide [cytosol] => ADP [cytosol] + H+ [cytosol] + Pi [cytosol] + Dopamine-4-O-Glucuronide [extracellular]. Dopamine 4-O-Glucuronide Transport (EC 3.6.3.44), encoded by ABCC1.
- ATP [cytosol] + H2O [cytosol] + Dopamine-3-O-Glucuronide [cytosol] => ADP [cytosol] + H+ [cytosol] + Pi [cytosol] + Dopamine-3-O-Glucuronide [extracellular]. Dopamine 3-O-Glucuronide Transport (EC 3.6.3.44), encoded by ABCC1.
- 5-S-glutathionyl-L-dopa [cytosol] + ATP [cytosol] + H2O [cytosol] => ADP [cytosol] + H+ [cytosol] + Pi [cytosol] + 5-S-glutathionyl-L-dopa [extracellular]. Transport of 5-S-Glutathionyl-L-Dopa (EC 3.6.3.44), encoded by RALBP1 or ABCC1.
- 5-S-glutathionyl-dopamine [cytosol] + ATP [cytosol] + H2O [cytosol] => ADP [cytosol] + H+ [cytosol] + Pi [cytosol] + 5-S-glutathionyl-dopamine [extracellular]. Transport of 5-S-Glutathionyl-Dopamine (EC 3.6.3.44), encoded by RALBP1 or ABCC1.
- GA1 [extracellular] => GA1 [lysosome]. Ganglioside Ga1 (Asialo Gm1) Endocytosis, no gene assigned.
- Galactosyl Glucosyl Ceramide [extracellular] => Galactosyl Glucosyl Ceramide [Golgi apparatus]. Lactosylceramide Endocytosis, no gene assigned.
- Ganglioside Gm1 [extracellular] => Ganglioside Gm1 [lysosome]. Ganglioside Gm1 Endocytosis, no gene assigned.
- dihydroceramide pool [cytosol] => dihydroceramide pool [Golgi apparatus]. Dihydroceramide Transport, Golgi Apparatus, no gene assigned.
- dihydroceramide pool [cytosol] => dihydroceramide pool [endoplasmic reticulum]. Dihydroceramide Transport, Endoplasmatic Reticulum, no gene assigned.
- ADP [Golgi apparatus] + ATP [cytosol] => ADP [cytosol] + ATP [Golgi apparatus]. ADP/ATP Transporter, Golgi, no gene assigned.
- ATP [cytosol] + H2O [cytosol] + Cholic acid-24glucuronide, CA-24G [cytosol] => ADP [cytosol] + H+ [cytosol] + Pi [cytosol] + Cholic acid-24glucuronide, CA-24G [extracellular]. Glucuronidated bile acid excretion (CA-24G), encoded by ABCC3 or ABCG2.
- ATP [cytosol] + H2O [cytosol] + Chenodeoxycholic acid-24glucuronide, CDCA-24G [cytosol] => ADP [cytosol] + H+ [cytosol] + Pi [cytosol] + Chenodeoxycholic acid-24glucuronide, CDCA-24G [extracellular]. Glucuronidated bile acid excretion (CDCA-24G), encoded by ABCC3 or ABCG2.
- ATP [cytosol] + H2O [cytosol] + Chenodeoxycholic acid-3glucuronide, CDCA-3G [cytosol] => ADP [cytosol] + H+ [cytosol] + Pi [cytosol] + Chenodeoxycholic acid-3glucuronide, CDCA-3G [extracellular]. Glucuronidated bile acid excretion (CDCA-3G), encoded by ABCC3 or ABCG2.
- ATP [cytosol] + H2O [cytosol] + Deoxycholic acid-24glucuronide, CDA-24G [cytosol] => ADP [cytosol] + H+ [cytosol] + Pi [cytosol] + Deoxycholic acid-24glucuronide, CDA-24G [extracellular]. Glucuronidated bile acid excretion (DCA-24g), encoded by ABCC3 or ABCG2.
- ATP [cytosol] + H2O [cytosol] + Deoxycholic acid-3glucuronide, CDA-3G [cytosol] => ADP [cytosol] + H+ [cytosol] + Pi [cytosol] + Deoxycholic acid-3glucuronide, CDA-3G [extracellular]. Glucuronidated bile acid excretion (DCA-3G), encoded by ABCC3 or ABCG2.
- ATP [cytosol] + H2O [cytosol] + Hyocholic acid-24glucuronide, HCA-24G [cytosol] => ADP [cytosol] + H+ [cytosol] + Pi [cytosol] + Hyocholic acid-24glucuronide, HCA-24G [extracellular]. Glucuronidated bile acid excretion (HCA-24G), encoded by ABCC3 or ABCG2.
- ATP [cytosol] + H2O [cytosol] + Hyocholic acid-6glucuronide, HCA-6G [cytosol] => ADP [cytosol] + H+ [cytosol] + Pi [cytosol] + Hyocholic acid-6glucuronide, HCA-6G [extracellular]. Glucuronidated bile acid excretion (HCA-6G), encoded by ABCC3 or ABCG2.
- ATP [cytosol] + H2O [cytosol] + Hyodeoxycholic acid-24glucuronide, HDCA-24G [cytosol] => ADP [cytosol] + H+ [cytosol] + Pi [cytosol] + Hyodeoxycholic acid-24glucuronide, HDCA-24G [extracellular]. Glucuronidated bile acid excretion (HDCA-24G), encoded by ABCC3 or ABCG2.
- ATP [cytosol] + H2O [cytosol] + Hyodeoxycholic acid-6glucuronide, HDCA-6G [cytosol] => ADP [cytosol] + H+ [cytosol] + Pi [cytosol] + Hyodeoxycholic acid-6glucuronide, HDCA-6G [extracellular]. Glucuronidated bile acid excretion (HDCA-6G), encoded by ABCC3 or ABCG2.
- ATP [cytosol] + H2O [cytosol] + Lithocholic acid-24glucuronide, CDCA-24G [cytosol] => ADP [cytosol] + H+ [cytosol] + Pi [cytosol] + Lithocholic acid-24glucuronide, CDCA-24G [extracellular]. Glucuronidated bile acid excretion (LCA-24G), encoded by ABCC3 or ABCG2.
- ATP [cytosol] + H2O [cytosol] + Lithocholic acid-3glucuronide, CDCA-3G [cytosol] => ADP [cytosol] + H+ [cytosol] + Pi [cytosol] + Lithocholic acid-3glucuronide, CDCA-3G [extracellular]. Glucuronidated bile acid excretion (LCA-3G), encoded by ABCC3 or ABCG2.
- H+ [inner mitochondria] => H+ [mitochondria]. Htmi, encoded by SLC25A14 or UCP2.
- fatty acid-LD-PE pool [cytosol] => fatty acid-LD-PE pool [extracellular]. HMR_10004, no gene assigned.
- heparan sulfate [Golgi apparatus] => heparan sulfate [cytosol]. HMR_10021, no gene assigned.
- biomass [cytosol] => biomass [extracellular]. HMR_10023, no gene assigned.
- O2 [cytosol] => O2 [mitochondria]. HMR_4898, no gene assigned.
- NH3 [cytosol] => NH3 [mitochondria]. HMR_4874, no gene assigned.
- phenylalanine [mitochondria] + H+ [inner mitochondria] => H+ [mitochondria] + phenylalanine [cytosol]. HMR_5116, no gene assigned.
- CO2 [cytosol] => CO2 [mitochondria]. HMR_4922, no gene assigned.
- O2 [cytosol] => O2 [peroxisome]. HMR_4900, no gene assigned.
- NADP+ [peroxisome] => NADP+ [cytosol]. HMR_7777, no gene assigned.
- NADPH [cytosol] => NADPH [peroxisome]. HMR_7779, no gene assigned.
- H+ [cytosol] => H+ [nucleus]. HMR 1095, no gene assigned.
- H+ [cytosol] => H+ [Golgi apparatus]. HMR_7793, no gene assigned.
- NH3 [extracellular] => NH3 [cytosol]. (reversible), encoded by RHAG.
- O2 [extracellular] => O2 [cytosol]. (reversible), no gene assigned.
- CO2 [extracellular] => CO2 [cytosol]. (reversible), no gene assigned.
- ATP [extracellular] => ATP [cytosol]. (reversible), no gene assigned.
- CoA [mitochondria] => CoA [cytosol]. (reversible), encoded by SLC25A16.
- NH4+ [mitochondria] => NH4+ [cytosol]. (reversible), encoded by RHAG.
- ADP [mitochondria] + ATP [cytosol] => ADP [cytosol] + ATP [mitochondria]. (reversible), encoded by SLC25A5 or SLC25A4 or ENSG00000169100.
- SAH [mitochondria] + SAM [cytosol] => SAH [cytosol] + SAM [mitochondria]. (reversible), encoded by SLC25A26.
- NH3 [nucleus] => NH3 [cytosol]. (reversible), no gene assigned.
- SAM [nucleus] => SAM [cytosol]. (reversible), no gene assigned.
- SAH [nucleus] => SAH [cytosol]. (reversible), no gene assigned.
- GTP [nucleus] => GTP [cytosol]. (reversible), no gene assigned.
- AMP [lysosome] => AMP [cytosol]. (reversible), no gene assigned.
- CMP [lysosome] => CMP [cytosol]. (reversible), no gene assigned.
- CoA [lysosome] => CoA [cytosol]. (reversible), no gene assigned.
- H2O2 [lysosome] => H2O2 [cytosol]. (reversible), no gene assigned.
- H2O [Golgi apparatus] => H2O [cytosol]. (reversible), no gene assigned.
- GDP [Golgi apparatus] + H+ [Golgi apparatus] => GDP [cytosol] + H+ [cytosol]. (reversible), encoded by KPNA6 or XPO7 or XPO6.
- O2 [endoplasmic reticulum] => O2 [cytosol]. (reversible), no gene assigned.
- SAM [endoplasmic reticulum] => SAM [cytosol]. (reversible), no gene assigned.
- Na+ [cytosol] => Na+ [extracellular]. Sodium Transport (Uniport) (reversible), encoded by SLC5A3.
- Na+ [extracellular] + NH4+ [cytosol] => Na+ [cytosol] + NH4+ [extracellular]. Sodium/Ammonium Proton Antiporter (reversible), encoded by SLC9A1.
- Pi [cytosol] => Pi [endoplasmic reticulum]. Phosphate Transport, Endoplasmic Reticulum (reversible), encoded by SLC37A4.
- 1.5 Na+ [cytosol] + Pi [cytosol] => 1.5 Na+ [extracellular] + Pi [extracellular]. Phosphate Transport In/Out via Na+ Symporter (reversible), encoded by SLC20A1 or SLC20A2.
- ubiquinone [mitochondria] => ubiquinone [cytosol]. Transport of Ubiquinone into Mitochondria (reversible), no gene assigned.
- SAM [extracellular] => SAM [cytosol]. Transport of S-Adenosyl-L-Methionine, Paracellular Transport (reversible) (EC 3.1.1.4), no gene assigned.
- O2 [mitochondria] => O2 [cytosol]. (reversible), no gene assigned.
- NH3 [mitochondria] => NH3 [cytosol]. (reversible), no gene assigned.
- CO2 [mitochondria] => CO2 [cytosol]. (reversible), no gene assigned.
- O2 [peroxisome] => O2 [cytosol]. (reversible), no gene assigned.
- H+ [nucleus] => H+ [cytosol]. (reversible), no gene assigned.
- H+ [Golgi apparatus] => H+ [cytosol]. (reversible), no gene assigned.
- cholate => pmet_HMR_1665 in the peroxisome. (arm), encoded by SLC27A5 or SLC27A2.
- 0.00017815 prot_Q9Y2P5 [extracellular] + pmet_HMR_1665 [peroxisome] => cholate [cytosol]. (No1), encoded by SLC27A5.
- 2 ATP [cytosol] + cholate [cytosol] + 2 H2O [cytosol] => 2 ADP [cytosol] + cholate [extracellular] + 2 Pi [cytosol]. HMR_1849, encoded by ABCC3.
- ATP [cytosol] + cholate [cytosol] + H2O [cytosol] => ADP [cytosol] + cholate [extracellular] + Pi [cytosol]. HMR_8658, encoded by ABCC3.
- ATP [cytosol] + cholate [cytosol] + H2O [cytosol] => ADP [cytosol] + cholate [extracellular] + H+ [cytosol] + Pi [cytosol]. ABC Bile Acid Transporter (EC 2.7.7.15), encoded by ABCC3.
- 0.00023148 prot_O14975 [extracellular] + pmet_HMR_1665 [peroxisome] => cholate [cytosol]. (No2), encoded by SLC27A2.
- cholate => pmet_HMR_1666 in the mitochondria. (arm), encoded by SLC27A5 or SLC27A2.
- 0.00017815 prot_Q9Y2P5 [extracellular] + pmet_HMR_1666 [mitochondria] => cholate [cytosol]. (No1), encoded by SLC27A5.
- 0.00023148 prot_O14975 [extracellular] + pmet_HMR_1666 [mitochondria] => cholate [cytosol]. (No2), encoded by SLC27A2.
- NADH [mitochondria] + NADP+ [mitochondria] + H+ [inner mitochondria] + 3.4e-06 prot_Q13423 [extracellular] => H+ [mitochondria] + NAD+ [mitochondria] + NADPH [mitochondria]. (No1), encoded by NNT.
- VLDL => pmet_HMR_0006 in the extracellular. (arm), encoded by MGLL or ABHD12 or SDC1 or HSPG2 or ABHD6 or GPIHBP1.
- 0.00024582 prot_Q99685 + pmet_HMR_0006 => 10385 TAG-VLDL pool + VLDL remnant in the extracellular. (No1), encoded by MGLL.
- VLDL remnant [extracellular] => VLDL remnant [lysosome]. HMR_5241, encoded by LDLR.
- 0.00024582 prot_Q8N2K0 + pmet_HMR_0006 => 10385 TAG-VLDL pool + VLDL remnant in the extracellular. (No2), encoded by ABHD12.
- 0.00024582 prot_P18827 + pmet_HMR_0006 => 10385 TAG-VLDL pool + VLDL remnant in the extracellular. (No3), encoded by SDC1.
- 0.00024582 prot_P98160 + pmet_HMR_0006 => 10385 TAG-VLDL pool + VLDL remnant in the extracellular. (No4), encoded by HSPG2.
- 0.00024582 prot_Q9BV23 + pmet_HMR_0006 => 10385 TAG-VLDL pool + VLDL remnant in the extracellular. (No5), encoded by ABHD6.
- 0.00024582 prot_Q8IV16 + pmet_HMR_0006 => 10385 TAG-VLDL pool + VLDL remnant in the extracellular. (No6), encoded by GPIHBP1.
- ATP [cytosol] + bile-PC pool [cytosol] + H2O [cytosol] + 9.4162e-05 prot_P21439 [extracellular] => ADP [cytosol] + bile-PC pool [extracellular] + Pi [cytosol]. (No1), encoded by ABCB4.
- ATP [cytosol] + H2O [cytosol] + K+ [extracellular] + Na+ [cytosol] => pmet_HMR_5295 [cytosol]. (arm), encoded by (FXYD2 and ATP1B1 and ATP1A1) or (ATP1B3 and FXYD2 and ATP1A1).
- pmet_HMR_5295 [cytosol] + 9.2593e-05 prot_P05023 [extracellular] + 9.2593e-05 prot_P05026 [extracellular] + 9.2593e-05 prot_P54710 [extracellular] => ADP [cytosol] + K+ [cytosol] + Na+ [extracellular] + Pi [cytosol]. (No1), encoded by FXYD2 and ATP1B1 and ATP1A1.
- pmet_HMR_5295 [cytosol] + 9.2593e-05 prot_P05023 [extracellular] + 9.2593e-05 prot_P54710 [extracellular] + 9.2593e-05 prot_P54709 [extracellular] => ADP [cytosol] + K+ [cytosol] + Na+ [extracellular] + Pi [cytosol]. (No2), encoded by ATP1B3 and FXYD2 and ATP1A1.
- ATP [cytosol] + H2O [cytosol] + 2 K+ [extracellular] + 3 Na+ [cytosol] => pmet_HMR_5429 [cytosol]. (arm), encoded by (FXYD2 and ATP1B1 and ATP1A1) or (ATP1B3 and FXYD2 and ATP1A1).
- 0.00018519 prot_P05023 [extracellular] + 0.00018519 prot_P05026 [extracellular] + 0.00018519 prot_P54710 [extracellular] + pmet_HMR_5429 [cytosol] => ADP [cytosol] + 2 K+ [cytosol] + 3 Na+ [extracellular] + Pi [cytosol]. (No1), encoded by FXYD2 and ATP1B1 and ATP1A1.
- 0.00018519 prot_P05023 [extracellular] + 0.00018519 prot_P54710 [extracellular] + 0.00018519 prot_P54709 [extracellular] + pmet_HMR_5429 [cytosol] => ADP [cytosol] + 2 K+ [cytosol] + 3 Na+ [extracellular] + Pi [cytosol]. (No2), encoded by ATP1B3 and FXYD2 and ATP1A1.
- FAD => pmet_HMR_6512 in the cytosol. (arm), encoded by MTREX or PHPT1 or MTMR1 or PLPP1 or TRNT1 or MTMR2 or SGPP1 or MTMR6 or PLPP2 or PLPP3 or SGPP2.
- pmet_HMR_6512 [cytosol] + 1.2513e-05 prot_P42285 [extracellular] => FAD [extracellular]. (No1), encoded by MTREX.
- 1.5432e-05 prot_Q9NRX4 [extracellular] + pmet_HMR_6512 [cytosol] => FAD [extracellular]. (No2), encoded by PHPT1.
- 2.8607e-07 prot_Q13613 [extracellular] + pmet_HMR_6512 [cytosol] => FAD [extracellular]. (No3), encoded by MTMR1.
- 7.8468e-07 prot_O14494 [extracellular] + pmet_HMR_6512 [cytosol] => FAD [extracellular]. (No4), encoded by PLPP1.
- pmet_HMR_6512 [cytosol] + 0.0030864 prot_Q96Q11 [extracellular] => FAD [extracellular]. (No5), encoded by TRNT1.
- 2.8607e-07 prot_Q13614 [extracellular] + pmet_HMR_6512 [cytosol] => FAD [extracellular]. (No6), encoded by MTMR2.
- 2.8607e-07 prot_Q9BX95 [extracellular] + pmet_HMR_6512 [cytosol] => FAD [extracellular]. (No7), encoded by SGPP1.
- 2.8607e-07 prot_Q9Y217 [extracellular] + pmet_HMR_6512 [cytosol] => FAD [extracellular]. (No8), encoded by MTMR6.
- 7.8468e-07 prot_O43688 [extracellular] + pmet_HMR_6512 [cytosol] => FAD [extracellular]. (No9), encoded by PLPP2.
- 7.8468e-07 prot_O14495 [extracellular] + pmet_HMR_6512 [cytosol] => FAD [extracellular]. (No10), encoded by PLPP3.
- 2.8607e-07 prot_Q8IWX5 [extracellular] + pmet_HMR_6512 [cytosol] => FAD [extracellular]. (No11), encoded by SGPP2.
- GDP [cytosol] + GTP [mitochondria] + 5.2411e-06 prot_P47895 [extracellular] => GDP [mitochondria] + GTP [cytosol]. (No1), encoded by ALDH1A3.
- L-3-amino-isobutanoate [mitochondria] + 9.5238e-06 prot_P80404 [extracellular] => L-3-amino-isobutanoate [cytosol]. (No1), encoded by ABAT.
- cob(II)alamin [cytosol] + 1.1574e-06 prot_Q8IVH4 [extracellular] => cob(II)alamin [mitochondria]. (No1), encoded by ENSG00000151611.